Heme synthesis in Clostridium sp 7 3 54FAA
Subsystem of AGORA2 Clostridium sp 7 3 54FAA, a genome-scale metabolic model of Clostridium sp 7 3 54FAA, version 2.01. It holds 3 reactions and 3 genes.

- Coproporphyrinogen III + 2 H+ + O2 → 2 CO2 + 2 H2O + Protoporphyrinogen IX in the cytosol. Coproporphyrinogen Oxidase (O2 Required) (EC 1.3.3.3), encoded by HMPREF1020_RS03850.
- H2O + 4 Porphobilinogen → Hydroxymethylbilane + 4 Ammonium in the cytosol. Hydroxymethylbilane Synthase (EC 2.5.1.61, 4.3.1.8), encoded by HMPREF1020_RS04655.
- Hydroxymethylbilane → H2O + Uroporphyrinogen III in the cytosol. Uroporphyrinogen-Iii Synthase (EC 4.2.1.75), encoded by HMPREF1020_RS04650.

Genes: HMPREF1020_RS03850, HMPREF1020_RS04655, HMPREF1020_RS04650